iECO26_1355 (pascalaldo/bigg_models_data): genome-scale metabolic model of an organism or community that the file does not name
File iECO26_1355.xml in the GitHub repository pascalaldo/bigg_models_data.

The model has 2782 reactions, 1966 metabolites and 1354 genes. Metabolites by compartment: cytosol 1105, periplasm 476, extracellular space 385.
The model file names no subsystems; reactions are grouped by the subsystem or pathway that their identifiers have in BiGG, VMH, KEGG or MetaCyc, so a group may be only a fragment of its pathway.

Subsystems (reactions, genes):
- Transport, Inner Membrane: 333, 245
- Transport, Outer Membrane Porin: 290, 9
- Glycerophospholipid metabolism: 248, 26
- Cofactor and Prosthetic Group Biosynthesis: 228, 179
- Exchange and demand reactions: 219, 0
- Alternate Carbon Metabolism: 195, 177
- Exchange/demand reaction: 173, 0
- Nucleotide Salvage Pathway: 141, 79
- Cell Envelope Biosynthesis: 134, 53
- Inorganic Ion Transport and Metabolism: 126, 76
- Lipopolysaccharide Biosynthesis / Recycling: 59, 46
- Membrane Lipid Metabolism: 49, 14
- Transport, Outer Membrane: 47, 25
- Oxidative Phosphorylation: 47, 85
- Arginine and proline metabolism: 41, 40
- Murein Recycling: 38, 29
- Transport: 26, 23
- Purine and Pyrimidine Biosynthesis: 25, 22
- Tyrosine, Tryptophan, and Phenylalanine Metabolism: 23, 24
- tRNA charging: 22, 23
- Glycolysis / Gluconeogenesis: 22, 31
- Reactions with no subsystem: 20, 25
- Threonine and Lysine Metabolism: 17, 17
- Valine, leucine, and isoleucine metabolism: 16, 15
- Nitrogen metabolism: 15, 19
- Murein Biosynthesis: 15, 10
- Aromatic Acid Breakdown: 15, 16
- Citric Acid Cycle: 14, 21
- Cysteine Metabolism: 14, 23
- Methionine Metabolism: 14, 13
- Glycine and Serine Metabolism: 14, 14
- Pyruvate metabolism: 12, 39
- Pentose phosphate pathway: 12, 12
- Histidine metabolism: 10, 9
- Methylglyoxal Metabolism: 9, 8
- Alanine and Aspartate Metabolism: 9, 12
- Folate Metabolism: 9, 10
- Anaplerotic Reactions: 8, 10
- 4 hydroxyphenylacetate catabolism: 8, 8
- Transport, periplasmatic: 7, 2
- Glutamate metabolism: 6, 10
- Glyoxylate Metabolism: 4, 4
- Alternate Carbon source: 4, 6
- Lysine metabolism: 3, 3
- Alternate Carbon: 2, 1
- Biomass and maintenance functions: 2, 2
- ROS Detoxification: 2, 4
- Respiration: 2, 1
- Glycine, serine, alanine, and threonine metabolism: 2, 2
- Tyrosine metabolism: 2, 2
- iron metabolism: 2, 2
- penicillin breakdown: 2, 4
- Benzoate degradation: 1, 1
- Glycine, serine and threonine metabolism: 1, 1
- Alternate Carbon and Nitrogen source, Amines and Polyamines Metabolism: 1, 1
- Other Amino Acid Metabolism: 1, 1
- Sulfite metabolism: 1, 1
- Iron uptake and metabolism: 1, 3
- Glutathione metabolism: 1, 1
- Butanoate metabolism: 1, 2
- Ubiquinone and other terpenoid-quinone biosynthesis: 1, 1
- Selenoamino acid metabolism: 1, 1
- Sulfur metabolism: 1, 2
- Cofactor and Prosthetic Group Metabolism: 1, 4
- Nucleotides and nucleic acids: 1, 0
- Translation: 1, 1
- Fatty acid oxidation: 1, 1
- UREA CYCLE: 1, 3
- Purine synthesis: 1, 1
- Tryptophan metabolism: 1, 1
- Transport, extracellular: 1, 0
- Phenylalanine metabolism: 1, 5
- Pyrimidine metabolism: 1, 2
- Ubiquinone Biosynthesis: 1, 1
- Fructose and mannose metabolism: 1, 1
- Teichoic acid biosynthesis: 1, 1
- Raffinose Metabolism: 1, 1

Biomass reaction E. coli biomass objective function (iJO1366) - WT - with 53.95 GAM estimate: 0.000223 10-Formyltetrahydrofolate [cytosol] + 0.000223 2-Demethylmenaquinol 8 [cytosol] + 2.5e-05 [2Fe-2S] iron-sulfur cluster [cytosol] + 0.000248 [4Fe-4S] iron-sulfur cluster [cytosol] + 0.000223 5-Methyltetrahydrofolate [cytosol] + 0.000279 Acetyl-CoA [cytosol] + 0.000223 Adenosylcobalamin [cytosol] + 0.499149 L-Alanine [cytosol] + 0.000223 S-Adenosyl-L-methionine [cytosol] + 0.28742 L-Arginine [cytosol] + 0.234232 L-Asparagine [cytosol] + 0.234232 L-Aspartate [cytosol] + 54.12 ATP [cytosol] + 0.000116 bis-molybdopterin guanine dinucleotide [cytosol] + 2e-06 Biotin [cytosol] + 0.004952 Calcium [cytosol] + 0.000223 chorismate [cytosol] + 0.004952 Chloride [cytosol] + 0.002944 cardiolipin (tetrahexadecanoyl, n-C16:0) [periplasm] + 0.00229 cardiolipin (tetrahexadec-9-enoyl, n-C16:1) [periplasm] + 0.00118 cardiolipin (tetraoctadec-11-enoyl, n-C18:1) [periplasm] + 0.000168 Coenzyme A [cytosol] + 2.4e-05 Co2+ [cytosol] + 0.008151 core oligosaccharide lipid A [extracellular space] + 0.129799 CTP [cytosol] + 0.000674 Cu2+ [cytosol] + 0.088988 L-Cysteine [cytosol] + 0.024805 dATP [cytosol] + 0.025612 dCTP [cytosol] + 0.025612 dGTP [cytosol] + 0.024805 dTTP [cytosol] + 0.000223 Enterochelin [cytosol] + 0.000223 Flavin adenine dinucleotide oxidized [cytosol] + 0.006388 Fe2+ [cytosol] + 0.007428 Fe3+ [cytosol] + 0.255712 L-Glutamine [cytosol] + 0.255712 L-Glutamate [cytosol] + 0.595297 Glycine [cytosol] + 0.154187 Glycogen [cytosol] + 0.000223 Reduced glutathione [cytosol] + 0.209121 GTP [cytosol] + 48.7529 H2O [cytosol] + 0.000223 Heme O [cytosol] + 0.092056 L-Histidine [cytosol] + 0.282306 L-Isoleucine [cytosol] + 0.18569 potassium [cytosol] + 0.437778 L-Leucine [cytosol] + 3e-06 lipoate (protein bound) [cytosol] + 0.333448 L-Lysine [cytosol] + 3.1e-05 Malonyl-CoA [cytosol] + 0.149336 L-Methionine [cytosol] + 0.008253 magnesium [cytosol] + 0.000223 5,10-Methylenetetrahydrofolate [cytosol] + 0.000658 Mn2+ [cytosol] + 7e-06 Molybdate [cytosol] + 7e-06 molybdopterin cytosine dinucleotide [cytosol] + 7e-06 molybdopterin guanine dinucleotide [cytosol] + 0.000223 Menaquinol 8 [cytosol] + 0.001345 two linked disacharide tripeptide murein units (uncrosslinked, middle of chain) [periplasm] + 0.000605 two disacharide linked murein units, tripeptide crosslinked tetrapeptide (A2pm->D-ala) (middle of chain) [periplasm] + 0.005381 two linked disacharide tetrapeptide murein units (uncrosslinked, middle of chain) [periplasm] + 0.005448 two disacharide linked murein units, tetrapeptide corsslinked tetrapeptide (A2pm->D-ala) (middle of chain) [periplasm] + 0.000673 three disacharide linked murein units (tetrapeptide crosslinked tetrapeptide (A2pm->D-ala) & tetrapeptide corsslinked tetrapeptide (A2pm->D-ala)) (middle of chain) [periplasm] + 0.001787 Nicotinamide adenine dinucleotide [cytosol] + 4.5e-05 Nicotinamide adenine dinucleotide - reduced [cytosol] + 0.000112 Nicotinamide adenine dinucleotide phosphate [cytosol] + 0.000335 Nicotinamide adenine dinucleotide phosphate - reduced [cytosol] + 0.012379 Ammonium [cytosol] + 0.000307 nickel [cytosol] + 0.012366 phosphatidylethanolamine (dihexadecanoyl, n-C16:0) [cytosol] + 0.031798 phosphatidylethanolamine (dihexadecanoyl, n-C16:0) [periplasm] + 0.009618 phosphatidylethanolamine (dihexadec-9enoyl, n-C16:1) [cytosol] + 0.024732 phosphatidylethanolamine (dihexadec-9enoyl, n-C16:1) [periplasm] + 0.004957 phosphatidylethanolamine (dioctadec-11-enoyl, n-C18:1) [cytosol] + 0.012747 phosphatidylethanolamine (dioctadec-11-enoyl, n-C18:1) [periplasm] + 0.005707 Phosphatidylglycerol (dihexadecanoyl, n-C16:0) [cytosol] + 0.004892 Phosphatidylglycerol (dihexadecanoyl, n-C16:0) [periplasm] + 0.004439 Phosphatidylglycerol (dihexadec-9-enoyl, n-C16:1) [cytosol] + 0.003805 Phosphatidylglycerol (dihexadec-9-enoyl, n-C16:1) [periplasm] + 0.002288 Phosphatidylglycerol (dioctadec-11-enoyl, n-C18:1) [cytosol] + 0.001961 Phosphatidylglycerol (dioctadec-11-enoyl, n-C18:1) [periplasm] + 0.180021 L-Phenylalanine [cytosol] + 0.000223 Protoheme [cytosol] + 0.214798 L-Proline [cytosol] + 0.03327 Putrescine [cytosol] + 0.000223 Pyridoxal 5'-phosphate [cytosol] + 0.000223 Ubiquinol-8 [cytosol] + 0.000223 Riboflavin [cytosol] + 0.209684 L-Serine [cytosol] + 0.000223 Siroheme [cytosol] + 0.004126 Sulfate [cytosol] + 0.006744 Spermidine [cytosol] + 9.8e-05 Succinyl-CoA [cytosol] + 0.000223 5,6,7,8-Tetrahydrofolate [cytosol] + 0.000223 Thiamine diphosphate [cytosol] + 0.246506 L-Threonine [cytosol] + 0.055234 L-Tryptophan [cytosol] + 0.133993 L-Tyrosine [cytosol] + 5.5e-05 Undecaprenyl diphosphate [cytosol] + 0.140101 UTP [cytosol] + 0.411184 L-Valine [cytosol] + 0.000324 Zinc [cytosol] => 53.95 ADP [cytosol] + 53.95 H+ [cytosol] + 53.9459 Phosphate [cytosol] + 0.749831 Diphosphate [cytosol]

Biomass reaction E. coli biomass objective function (iJO1366) - core - with 53.95 GAM estimate: 0.000223 10-Formyltetrahydrofolate [cytosol] + 2.6e-05 [2Fe-2S] iron-sulfur cluster [cytosol] + 0.000223 2-Octaprenyl-6-hydroxyphenol [cytosol] + 0.00026 [4Fe-4S] iron-sulfur cluster [cytosol] + 0.513689 L-Alanine [cytosol] + 0.000223 S-Adenosyl-L-methionine [cytosol] + 0.295792 L-Arginine [cytosol] + 0.241055 L-Asparagine [cytosol] + 0.241055 L-Aspartate [cytosol] + 54.1248 ATP [cytosol] + 0.000122 bis-molybdopterin guanine dinucleotide [cytosol] + 2e-06 Biotin [cytosol] + 0.005205 Calcium [cytosol] + 0.005205 Chloride [cytosol] + 0.000576 Coenzyme A [cytosol] + 2.5e-05 Co2+ [cytosol] + 0.133508 CTP [cytosol] + 0.000709 Cu2+ [cytosol] + 0.09158 L-Cysteine [cytosol] + 0.026166 dATP [cytosol] + 0.027017 dCTP [cytosol] + 0.027017 dGTP [cytosol] + 0.026166 dTTP [cytosol] + 0.000223 Flavin adenine dinucleotide oxidized [cytosol] + 0.006715 Fe2+ [cytosol] + 0.007808 Fe3+ [cytosol] + 0.26316 L-Glutamine [cytosol] + 0.26316 L-Glutamate [cytosol] + 0.612638 Glycine [cytosol] + 0.215096 GTP [cytosol] + 48.6015 H2O [cytosol] + 0.094738 L-Histidine [cytosol] + 0.290529 L-Isoleucine [cytosol] + 0.195193 potassium [cytosol] + 0.019456 KDO(2)-lipid IV(A) [extracellular space] + 0.450531 L-Leucine [cytosol] + 0.343161 L-Lysine [cytosol] + 0.153686 L-Methionine [cytosol] + 0.008675 magnesium [cytosol] + 0.000223 5,10-Methylenetetrahydrofolate [cytosol] + 0.000691 Mn2+ [cytosol] + 7e-06 Molybdate [cytosol] + 0.013894 two disacharide linked murein units, pentapeptide crosslinked tetrapeptide (A2pm->D-ala) (middle of chain) [periplasm] + 0.001831 Nicotinamide adenine dinucleotide [cytosol] + 0.000447 Nicotinamide adenine dinucleotide phosphate [cytosol] + 0.013013 Ammonium [cytosol] + 0.000323 nickel [cytosol] + 0.017868 phosphatidylethanolamine (dihexadecanoyl, n-C16:0) [cytosol] + 0.045946 phosphatidylethanolamine (dihexadecanoyl, n-C16:0) [periplasm] + 0.054154 phosphatidylethanolamine (dihexadec-9enoyl, n-C16:1) [cytosol] + 0.02106 phosphatidylethanolamine (dihexadec-9enoyl, n-C16:1) [periplasm] + 0.185265 L-Phenylalanine [cytosol] + 0.000223 Protoheme [cytosol] + 0.221055 L-Proline [cytosol] + 0.000223 Pyridoxal 5'-phosphate [cytosol] + 0.000223 Riboflavin [cytosol] + 0.215792 L-Serine [cytosol] + 0.000223 Siroheme [cytosol] + 0.004338 Sulfate [cytosol] + 0.000223 5,6,7,8-Tetrahydrofolate [cytosol] + 0.000223 Thiamine diphosphate [cytosol] + 0.253687 L-Threonine [cytosol] + 0.056843 L-Tryptophan [cytosol] + 0.137896 L-Tyrosine [cytosol] + 5.5e-05 Undecaprenyl diphosphate [cytosol] + 0.144104 UTP [cytosol] + 0.423162 L-Valine [cytosol] + 0.000341 Zinc [cytosol] => 53.95 ADP [cytosol] + 53.95 H+ [cytosol] + 53.9457 Phosphate [cytosol] + 0.773903 Diphosphate [cytosol]